Cyanoamino acid metabolism - Burkholderia pseudomallei MSHR346
KEGG pathway bpr00460
Organism: Burkholderia pseudomallei MSHR346 (Prokaryotes > Bacteria > Betaproteobacteria > Burkholderia)
The steps and any description are KEGG's general ones. This genome's genes are matched to them by orthology.
Class: Metabolism > Metabolism of other amino acids

Reactions:
- L-Asparagine => L-Aspartate. L-Asparagine + H2O <=> L-Aspartate + Ammonia (R00485, EC 3.5.1.1). Catalysed by L-asparaginase: GBP346_A2376, GBP346_B2259; L-asparaginase / beta-aspartyl-peptidase: GBP346_B1099.
- 3-Cyano-L-alanine => gamma-Glutamyl-beta-cyanoalanine. 3-Cyano-L-alanine + L-Glutamate <=> gamma-Glutamyl-beta-cyanoalanine + H2O (R03970, EC 2.3.2.2). Catalysed by gamma-glutamyltranspeptidase / glutathione hydrolase: ggt_1 (GBP346_A0375), GBP346_A0661, ggt_2 (GBP346_B1069).
- 3-Aminopropiononitrile => gamma-Glutamyl-beta-aminopropiononitrile. 3-Aminopropiononitrile + L-Glutamate <=> gamma-Glutamyl-beta-aminopropiononitrile + H2O (R03971, EC 2.3.2.2). Catalysed by gamma-glutamyltranspeptidase / glutathione hydrolase: ggt_1, GBP346_A0661, ggt_2.
- Dhurrin => (S)-4-Hydroxymandelonitrile. Dhurrin + H2O <=> (S)-4-Hydroxymandelonitrile + beta-D-Glucose (R10035, EC 3.2.1.21). Catalysed by beta-glucosidase: GBP346_B1667.
- Glycine <=> L-Serine. 5,10-Methylenetetrahydrofolate + Glycine + H2O <=> Tetrahydrofolate + L-Serine (R00945, EC 2.1.2.1). Catalysed by glycine hydroxymethyltransferase: glyA_1 (GBP346_A3374), glyA_2 (GBP346_B0015).
- Prunasin => Mandelonitrile. Prunasin + H2O <=> Mandelonitrile + D-Glucose (R02558, EC 3.2.1.21). Catalysed by beta-glucosidase: GBP346_B1667.
- Amygdalin => Prunasin. Prunasin + D-Glucose <=> Amygdalin + H2O (R02985, EC 3.2.1.21). Catalysed by beta-glucosidase: GBP346_B1667.
- Lotaustralin => (2R)-2-Hydroxy-2-methylbutanenitrile. Lotaustralin + H2O <=> (2R)-2-Hydroxy-2-methylbutanenitrile + beta-D-Glucose (R10039, EC 3.2.1.21). Catalysed by beta-glucosidase: GBP346_B1667.
- Linamarin => Acetone cyanohydrin. Linamarin + H2O <=> Acetone cyanohydrin + beta-D-Glucose (R10040, EC 3.2.1.21). Catalysed by beta-glucosidase: GBP346_B1667.
